1310.8 (emmamglass/PATHGENN): Cyanoamino acid metabolism
Organism: Streptococcus sobrinus
4 reactions and 4 genes.
The model file names no subsystems; reactions are grouped by the subsystem or pathway that their identifiers have in BiGG, VMH, KEGG or MetaCyc, so a group may be only a fragment of its pathway.
Gene identifiers with a prefix, such as lrs:PX52LOC_04805, appear to be sequence matches in KEGG and can belong to other species.

- alpha-Aminopropiononitrile + 2 H2O + H+ <=> D-Alanine + NH3 in the cytosol. alpha-Aminopropiononitrile aminohydrolase (EC 3.5.5.1), encoded by lrs:PX52LOC_04805.
- 4-Amino-4-cyanobutanoic acid + 2 H2O <=> D-Glutamate + NH3 in the cytosol. gamma-Amino-gamma-cyanobutanoate aminohydrolase (EC 3.5.5.1), encoded by lrs:PX52LOC_04805.
- H2O + (R)-Prunasin <=> Mandelonitrile + ALPHA-D-GLUCOSE in the cytosol. (R)-Prunasin beta-D-glucohydrolase (EC 3.2.1.118), encoded by xhy:FZ025_16700 or now:GBF35_11770 or noa:BKM31_32915.
- (R)-Prunasin + ALPHA-D-GLUCOSE <=> (R)-Amygdalin + H2O in the cytosol. amygdalin beta-glucosidase (EC 3.2.1.117), encoded by xhy:FZ025_16700 or now:GBF35_11770 or noa:BKM31_32915.